AGORA2 Alistipes sp cv1 ERR1022444: Pentose phosphate pathway
Organism: Alistipes sp cv1 ERR1022444
18 reactions and 28 genes.

reaction | equation | compartment | EC | gene rule | PMID
DRBK: Deoxyribokinase | ATP + 2-deoxy-D-ribose => 2-deoxy-D-ribose 5-phosphate(2-) + ADP + proton | cytosol | 2.7.1.15 | Alistipes_sp_cv1_ERR1022444.RAST.CDS.3786 or Alistipes_sp_cv1_ERR1022444.RAST.CDS.1577 or Alistipes_sp_cv1_ERR1022444.RAST.CDS.6338 or Alistipes_sp_cv1_ERR1022444.RAST.CDS.4755 | -
DRPAr: 2-Deoxy-D-ribose-5-phosphate acetaldehyde-lyase | 2-deoxy-D-ribose 5-phosphate(2-) <=> Acetaldehyde + Glyceraldehyde 3-phosphate | cytosol | 4.1.2.4 | Alistipes_sp_cv1_ERR1022444.RAST.CDS.2799 or Alistipes_sp_cv1_ERR1022444.RAST.CDS.4140 | -
EDA_R: 2-dehydro-3-deoxy-D-gluconate-6-phosphate | 2-Dehydro-3-deoxy-D-gluconate 6-phosphate <=> Glyceraldehyde 3-phosphate + Pyruvate | cytosol | 4.1.2.14 | Alistipes_sp_cv1_ERR1022444.RAST.CDS.1286 or Alistipes_sp_cv1_ERR1022444.RAST.CDS.4100 | -
TKT1: Transketolase | alpha-D-Ribose 5-phosphate + D-xylulose 5-phosphate(2-) <=> Glyceraldehyde 3-phosphate + Sedoheptulose 7-phosphate | cytosol | 2.2.1.1 | Alistipes_sp_cv1_ERR1022444.RAST.CDS.2570 or Alistipes_sp_cv1_ERR1022444.RAST.CDS.5403 or Alistipes_sp_cv1_ERR1022444.RAST.CDS.2571 | -
TKT2: Transketolase | D-Erythrose 4-phosphate + D-xylulose 5-phosphate(2-) <=> D-Fructose 6-phosphate + Glyceraldehyde 3-phosphate | cytosol | 2.2.1.1 | Alistipes_sp_cv1_ERR1022444.RAST.CDS.2570 or Alistipes_sp_cv1_ERR1022444.RAST.CDS.5403 or Alistipes_sp_cv1_ERR1022444.RAST.CDS.2571 | -
PFK_3: ATPSedoheptulose 7-phosphate 1-phosphotransferase | ATP + Sedoheptulose 7-phosphate => ADP + proton + Sedoheptulose 1,7-bisphosphate | cytosol | 2.7.1.11 | Alistipes_sp_cv1_ERR1022444.RAST.CDS.6098 or Alistipes_sp_cv1_ERR1022444.RAST.CDS.793 or Alistipes_sp_cv1_ERR1022444.RAST.CDS.4016 | -
FBA3: Sedoheptulose 1,7-bisphosphate D-glyceraldehyde-3-phosphate-lyase | Sedoheptulose 1,7-bisphosphate <=> Dihydroxyacetone phosphate + D-Erythrose 4-phosphate | cytosol | 4.1.2.13 | (Alistipes_sp_cv1_ERR1022444.RAST.CDS.4307 or Alistipes_sp_cv1_ERR1022444.RAST.CDS.1664) or Alistipes_sp_cv1_ERR1022444.RAST.CDS.5674 | -
r0570: 2-Deoxy-D-Ribose 1-Phosphate 1, 5-Phosphomutase Ec:5.4.2.7 | 2-Deoxy-D-ribose 1-phosphate <=> 2-deoxy-D-ribose 5-phosphate(2-) | cytosol | 5.4.2.7 | Alistipes_sp_cv1_ERR1022444.RAST.CDS.869 | -
G6PDH2r: Glucose 6-Phosphate Dehydrogenase | D-Glucose 6-phosphate + Nicotinamide adenine dinucleotide phosphate <=> 6-phospho-D-glucono-1,5-lactone + proton + Nicotinamide adenine dinucleotide phosphate - reduced | cytosol | 1.1.1.363, 1.1.1.49 | Alistipes_sp_cv1_ERR1022444.RAST.CDS.5556 | -
PGL: 6-Phosphogluconolactonase | 6-phospho-D-glucono-1,5-lactone + Water => 6-Phospho-D-gluconate + proton | cytosol | 3.1.1.31 | Alistipes_sp_cv1_ERR1022444.RAST.CDS.5555 | -
GND: Phosphogluconate Dehydrogenase | 6-Phospho-D-gluconate + Nicotinamide adenine dinucleotide phosphate => Carbon dioxide + Nicotinamide adenine dinucleotide phosphate - reduced + D-ribulose 5-phosphate(2-) | cytosol | 1.1.1.351, 1.1.1.44 | Alistipes_sp_cv1_ERR1022444.RAST.CDS.5557 or Alistipes_sp_cv1_ERR1022444.RAST.CDS.5557 | -
RPE: Ribulose 5-Phosphate 3-Epimerase | D-ribulose 5-phosphate(2-) <=> D-xylulose 5-phosphate(2-) | cytosol | 5.1.3.1 | Alistipes_sp_cv1_ERR1022444.RAST.CDS.1040 or Alistipes_sp_cv1_ERR1022444.RAST.CDS.4637 | -
RPI: Ribose-5-Phosphate Isomerase | alpha-D-Ribose 5-phosphate <=> D-ribulose 5-phosphate(2-) | cytosol | 5.3.1.6 | Alistipes_sp_cv1_ERR1022444.RAST.CDS.1697 or Alistipes_sp_cv1_ERR1022444.RAST.CDS.5277 | -
GND2: phosphogluconate dehydrogenase, NAD-dependent | 6-Phospho-D-gluconate + Nicotinamide adenine dinucleotide => Carbon dioxide + Nicotinamide adenine dinucleotide - reduced + D-ribulose 5-phosphate(2-) | cytosol | - | Alistipes_sp_cv1_ERR1022444.RAST.CDS.5557 | -
PPM: Phosphopentomutase | alpha-D-Ribose 1-phosphate <=> alpha-D-Ribose 5-phosphate | cytosol | 5.4.2.-, 5.4.2.2, 5.4.2.7 | Alistipes_sp_cv1_ERR1022444.RAST.CDS.869 | -
PRPPS: Phosphoribosylpyrophosphate Synthetase | ATP + alpha-D-Ribose 5-phosphate <=> AMP + proton + 5-Phospho-alpha-D-ribose 1-diphosphate | cytosol | 2.7.6.1 | Alistipes_sp_cv1_ERR1022444.RAST.CDS.2794 or Alistipes_sp_cv1_ERR1022444.RAST.CDS.4223 | -
RBK: Ribokinase | ATP + D-ribose => ADP + proton + alpha-D-Ribose 5-phosphate | cytosol | 2.7.1.15 | Alistipes_sp_cv1_ERR1022444.RAST.CDS.4755 or Alistipes_sp_cv1_ERR1022444.RAST.CDS.6338 or Alistipes_sp_cv1_ERR1022444.RAST.CDS.1577 or Alistipes_sp_cv1_ERR1022444.RAST.CDS.3786 | -
XYLK: Xylulokinase | ATP + D-xylulose => ADP + proton + D-xylulose 5-phosphate(2-) | cytosol | 2.7.1.17 | Alistipes_sp_cv1_ERR1022444.RAST.CDS.230 | -